AGORA2 Mycobacterium abscessus M115: Glycine, serine, alanine, and threonine metabolism
Organism: Mycobacterium abscessus M115
18 reactions and 29 genes.
Reactions are grouped by the subsystem they have in other AGORA2 strains.

reaction | equation | compartment | EC | gene rule | PMID
Aminoacetone:Oxygen Oxidoreductase (Deaminating) (Flavin-Containing) | ammonioacetone + H2O + O2 => Hydrogen peroxide + methylglyoxal + Ammonium | cytoplasm | 1.4.3.21, 1.4.3.4, 1.4.3.6 | UUM_RS0102260 | -
aspartate kinase, irreversible | L-aspartate + ATP => 4-Phospho-L-aspartate + ADP | cytoplasm | - | 1162287.3.4569.peg | -
aspartate-semialdehyde dehydrogenase | L-Aspartate 4-semialdehyde + NADP+ + phosphate <=> 4-Phospho-L-aspartate + H+ + NADPH | cytoplasm | 1.2.1.11 | 1162287.3.4568_2.peg | -
Choline sulfate sulfohydrolase | Choline sulfate + H2O => Choline + H+ + sulfate | cytoplasm | 3.1.6.6 | UUM_RS0100915 | -
choline dehydrogenase | Choline + NAD+ => betaine aldehyde + H+ + NADH | cytoplasm | 1.1.1.-, 1.1.1.1 | UUM_RS0106630 or UUM_RS0101285 or UUM_RS0119305 or UUM_RS0104250 | -
homoserine dehydrogenase (NADH) | L-homoserine + NAD+ <=> L-Aspartate 4-semialdehyde + H+ + NADH | cytoplasm | 1.1.1.3 | 1162287.3.3469.peg | -
homoserine dehydrogenase (NADPH) | L-homoserine + NADP+ <=> L-Aspartate 4-semialdehyde + H+ + NADPH | cytoplasm | 1.1.1.3 | 1162287.3.3469.peg | -
homoserine kinase | ATP + L-homoserine => ADP + H+ + O-phosphonato-L-homoserine(2-) | cytoplasm | 2.7.1.39 | 1162287.3.1413_6.peg or 1162287.3.3471_6.peg | -
Threonine Synthase | H2O + O-phosphonato-L-homoserine(2-) => phosphate + L-threonine | cytoplasm | 4.2.3.1 | 1162287.3.3470.peg | -
L-Threonine Deaminase | L-threonine => 2-Oxobutanoate + Ammonium | cytoplasm | 4.3.1.19 | 1162287.3.2151_1.peg or 1162287.3.4156_1.peg | -
3-Phospho-D-glycerateNAD+ 2-oxidoreductase | 3-Phospho-D-glycerate + NAD+ <=> 3-phosphonatooxypyruvate(3-) + H+ + NADH | cytoplasm | 1.1.1.95 | 1162287.3.229.peg or 1162287.3.2692.peg or 1162287.3.278.peg | -
Phosphoserine Transaminase | 3-phosphonatooxypyruvate(3-) + L-glutamate => 2-Oxoglutarate + O-Phospho-L-serine | cytoplasm | 2.6.1.52 | 1162287.3.1390_2.peg | -
Phosphoserine Phosphatase (L-Serine) | H2O + O-Phospho-L-serine => phosphate + L-serine | cytoplasm | 3.1.3.3 | 1162287.3.2307_4.peg or 1162287.3.2613_4.peg or 1162287.3.4477_4.peg or 1162287.3.665_4.peg | -
Glycine Hydroxymethyltransferase, Reversible | L-serine + 5,6,7,8-Tetrahydrofolate <=> Glycine + H2O + 5,10-Methylenetetrahydrofolate | cytoplasm | 2.1.2.1 | 1162287.3.4119.peg | -
glycine-cleavage complex | Glycine + H+ + Lipoylprotein => S-Aminomethyldihydrolipoylprotein + CO2 | cytoplasm | 1.4.4.2 | UUM_RS0111850 | -
glycine cleavage complex | S-Aminomethyldihydrolipoylprotein + 5,6,7,8-Tetrahydrofolate => Dihydrolipolprotein + 5,10-Methylenetetrahydrofolate + Ammonium | cytoplasm | 2.1.2.10 | UUM_RS0114570 and UUM_RS0111875 | -
glycine-cleavage complex | Dihydrolipolprotein + NAD+ => H+ + Lipoylprotein + NADH | cytoplasm | 1.8.1.4 | UUM_RS0102640 or UUM_RS0105130 or (UUM_RS0111875 and UUM_RS0111850) or (UUM_RS0111875 and unknown genes | -
sarcosine oxidase | H2O + O2 + Sarcosine => formaldehyde + Glycine + Hydrogen peroxide | cytoplasm | 1.5.3.1 | unknown gene and UUM_RS0105400 | -

Genes: UUM_RS0102260, 1162287.3.4568_2.peg, 1162287.3.4569.peg, UUM_RS0106630, UUM_RS0101285, UUM_RS0119305, UUM_RS0104250, UUM_RS0100915, UUM_RS0111850, UUM_RS0114570, UUM_RS0111875, UUM_RS0102640, UUM_RS0105130, 1162287.3.4119.peg, 1162287.3.3469.peg, 1162287.3.1413_6.peg, 1162287.3.3471_6.peg, 1162287.3.229.peg, 1162287.3.2692.peg, 1162287.3.278.peg, 1162287.3.1390_2.peg, 1162287.3.2307_4.peg, 1162287.3.2613_4.peg, 1162287.3.4477_4.peg, 1162287.3.665_4.peg, UUM_RS0105400, 1162287.3.2151_1.peg, 1162287.3.4156_1.peg, 1162287.3.3470.peg